SRR9221928.asm1 (Gibbons-Lab/2021_microbiome_course_data): Folate biosynthesis
Organism: an organism or community that the file does not name
6 reactions and 3 genes.
The model file names no subsystems; reactions are grouped by the subsystem or pathway that their identifiers have in BiGG, VMH, KEGG or MetaCyc, so a group may be only a fragment of its pathway.

reaction | equation | compartment | EC | gene rule | PMID
DACL | 4-aminobenzoate-glutamate + H2O + H+ <=> 4-Aminobenzoate + D-Glutamate | cytosol | - | - | -
Dihydropteroate synthase | 2 Amino 4 hydroxy 6 hydroxymethyl 7 8 dihydropteridine + 4-Aminobenzoate => Dihydropteroate + H2O | cytosol | - | k141_110_38 | -
Dihydrofolate:NAD+ oxidoreductase | Folate + H+ + Nicotinamide adenine dinucleotide - reduced => 7,8-Dihydrofolate + Nicotinamide adenine dinucleotide | cytosol | 1.5.1.3 | k141_368_179 | -
Dihydroneopterin aldolase | Dihydroneopterin => 2 Amino 4 hydroxy 6 hydroxymethyl 7 8 dihydropteridine + Glycolaldehyde | cytosol | - | k141_293_43 | -
5,6,7,8-Tetrahydrofolate:NAD+ oxidoreductase | Folate + 2 H+ + 2 Nicotinamide adenine dinucleotide - reduced => 2 Nicotinamide adenine dinucleotide + 5,6,7,8-Tetrahydrofolate | cytosol | 1.5.1.3 | k141_368_179 | -
5,6,7,8-Tetrahydrofolate:NADP+ oxidoreductase | Folate + 2 H+ + 2 Nicotinamide adenine dinucleotide phosphate - reduced => 2 Nicotinamide adenine dinucleotide phosphate + 5,6,7,8-Tetrahydrofolate | cytosol | 1.5.1.3 | k141_368_179 | -

Genes: k141_368_179, k141_293_43, k141_110_38